Pathway: Glycolysis / Gluconeogenesis - Brucella melitensis NI
KEGG pathway bmw00010
Organism: Brucella melitensis NI (Prokaryotes > Bacteria > Alphaproteobacteria > Brucella)
Genes are placed on KEGG's reference pathway by orthology. The organism may not use every step.
Class: Metabolism > Carbohydrate metabolism

## Gluconeogenesis, oxaloacetate => fructose-6P (module M00003, complete in this genome)
1. Oxaloacetate => Phosphoenolpyruvate. ATP + Oxaloacetate <=> ADP + Phosphoenolpyruvate + CO2 (R00341, EC 4.1.1.49). Catalysed by phosphoenolpyruvate carboxykinase (ATP): BMNI_I1991.
2. Phosphoenolpyruvate <=> 2-Phospho-D-glycerate. 2-Phospho-D-glycerate <=> Phosphoenolpyruvate + H2O (R00658, EC 4.2.1.11). Catalysed by enolase 1/2/3: BMNI_I1103.
3. 2-Phospho-D-glycerate <=> 3-Phospho-D-glycerate (R01518, EC 5.4.2.11). Catalysed by 2,3-bisphosphoglycerate-dependent phosphoglycerate mutase: BMNI_II0993.
4. 3-Phospho-D-glycerate <=> 3-Phospho-D-glyceroyl phosphate. ATP + 3-Phospho-D-glycerate <=> ADP + 3-Phospho-D-glyceroyl phosphate (R01512, EC 2.7.2.3). Catalysed by phosphoglycerate kinase: BMNI_I1661.
5. 3-Phospho-D-glyceroyl phosphate <=> D-Glyceraldehyde 3-phosphate. D-Glyceraldehyde 3-phosphate + Orthophosphate + NAD+ <=> 3-Phospho-D-glyceroyl phosphate + NADH + H+ (R01061, EC 1.2.1.12). Catalysed by glyceraldehyde 3-phosphate dehydrogenase (phosphorylating): BMNI_I1660.
6. D-Glyceraldehyde 3-phosphate <=> Glycerone phosphate (R01015, EC 5.3.1.1). Catalysed by triosephosphate isomerase (TIM): BMNI_I1108.
7. Glycerone phosphate + D-Glyceraldehyde 3-phosphate <=> D-Fructose 1,6-bisphosphate. D-Fructose 1,6-bisphosphate <=> Glycerone phosphate + D-Glyceraldehyde 3-phosphate (R01068, EC 4.1.2.13). Catalysed by fructose-bisphosphate aldolase, class II: BMNI_II0811.
8. D-Fructose 1,6-bisphosphate => D-Fructose 6-phosphate. D-Fructose 1,6-bisphosphate + H2O <=> D-Fructose 6-phosphate + Orthophosphate (R00762, EC 3.1.3.11). Catalysed by fructose-1,6-bisphosphatase I: BMNI_II0812; fructose-1,6-bisphosphatase II / sedoheptulose-1,7-bisphosphatase: BMNI_I1235.

## Pyruvate oxidation, pyruvate => acetyl-CoA (module M00307, complete in this genome)
1. Pyruvate + Thiamin diphosphate => 2-(alpha-Hydroxyethyl)thiamine diphosphate. Pyruvate + Thiamin diphosphate <=> 2-(alpha-Hydroxyethyl)thiamine diphosphate + CO2 (R00014, EC 1.2.4.1). Catalysed by pyruvate dehydrogenase E1 component subunit alpha: BMNI_I1100; pyruvate dehydrogenase E1 component subunit beta: BMNI_I1099.
2. 2-(alpha-Hydroxyethyl)thiamine diphosphate + Enzyme N6-(lipoyl)lysine <=> [Dihydrolipoyllysine-residue acetyltransferase] S-acetyldihydrolipoyllysine + Thiamin diphosphate (R03270, EC 1.2.4.1). Catalysed by pyruvate dehydrogenase E1 component subunit alpha: BMNI_I1100; pyruvate dehydrogenase E1 component subunit beta: BMNI_I1099.
3. [Dihydrolipoyllysine-residue acetyltransferase] S-acetyldihydrolipoyllysine <=> Acetyl-CoA + Enzyme N6-(dihydrolipoyl)lysine. Acetyl-CoA + Enzyme N6-(dihydrolipoyl)lysine <=> CoA + [Dihydrolipoyllysine-residue acetyltransferase] S-acetyldihydrolipoyllysine (R02569, EC 2.3.1.12). Catalysed by pyruvate dehydrogenase E2 component (dihydrolipoyllysine-residue acetyltransferase): BMNI_I1098, BMNI_II0035.
* Alternative to steps 1-3: Pyruvate => Acetyl-CoA. Pyruvate + CoA + NAD+ <=> Acetyl-CoA + CO2 + NADH + H+ (R00209, EC 1.2.1.104). Catalysed by pyruvate dehydrogenase E1 component subunit alpha: BMNI_I1100; pyruvate dehydrogenase E1 component subunit beta: BMNI_I1099; dihydrolipoyl dehydrogenase: BMNI_I1825, BMNI_II0492, BMNI_I1097; pyruvate dehydrogenase E2 component (dihydrolipoyllysine-residue acetyltransferase): BMNI_I1098, BMNI_II0035.
4. Enzyme N6-(dihydrolipoyl)lysine <=> Enzyme N6-(lipoyl)lysine. Enzyme N6-(dihydrolipoyl)lysine + NAD+ <=> Enzyme N6-(lipoyl)lysine + NADH + H+ (R07618, EC 1.8.1.4). Catalysed by dihydrolipoyl dehydrogenase: BMNI_I1825, BMNI_II0492, BMNI_I1097.

## Glycolysis (Embden-Meyerhof pathway), glucose => pyruvate (module M00001, partly present)
1. alpha-D-Glucose => alpha-D-Glucose 6-phosphate. ATP + alpha-D-Glucose <=> ADP + alpha-D-Glucose 6-phosphate (R01786, EC 2.7.1.2). Catalysed by glucokinase: BMNI_II0990.
2. alpha-D-Glucose 6-phosphate <=> D-Fructose 6-phosphate (R13199, EC 5.3.1.9). Catalysed by glucose-6-phosphate isomerase: BMNI_I0312.
3. D-Fructose 6-phosphate => D-Fructose 1,6-bisphosphate. Reaction R00756 or R05805. No gene is listed for this step.
4. D-Fructose 1,6-bisphosphate <=> Glycerone phosphate + D-Glyceraldehyde 3-phosphate. Reaction R01068 (BMNI_II0811), as in step 7 of module M00003.
5. Glycerone phosphate <=> D-Glyceraldehyde 3-phosphate. Reaction R01015 (BMNI_I1108), as in step 6 of module M00003.
6. D-Glyceraldehyde 3-phosphate <=> 3-Phospho-D-glyceroyl phosphate. Reaction R01061 (BMNI_I1660), as in step 5 of module M00003.
7. 3-Phospho-D-glyceroyl phosphate <=> 3-Phospho-D-glycerate. Reaction R01512 (BMNI_I1661), as in step 4 of module M00003.
8. 3-Phospho-D-glycerate <=> 2-Phospho-D-glycerate. Reaction R01518 (BMNI_II0993), as in step 3 of module M00003.
9. 2-Phospho-D-glycerate <=> Phosphoenolpyruvate. Reaction R00658 (BMNI_I1103), as in step 2 of module M00003.
10. Phosphoenolpyruvate => Pyruvate. ATP + Pyruvate <=> ADP + Phosphoenolpyruvate (R00200, EC 2.7.1.40). Catalysed by pyruvate kinase: BMNI_I1678.

## Further reactions
* alpha-D-Glucose <=> beta-D-Glucose (R01602, EC 5.1.3.3). Catalysed by aldose 1-epimerase: BMNI_I0844.
* beta-D-Glucose => beta-D-Glucose 6-phosphate. ATP + beta-D-Glucose <=> ADP + beta-D-Glucose 6-phosphate (R01600, EC 2.7.1.2). Catalysed by glucokinase: BMNI_II0990.
* alpha-D-Glucose 6-phosphate <=> beta-D-Glucose 6-phosphate (R02739, EC 5.3.1.9). Catalysed by glucose-6-phosphate isomerase: BMNI_I0312.
* alpha-D-Glucose 6-phosphate <=> beta-D-Fructose 6-phosphate (R02740, EC 5.3.1.9). Catalysed by glucose-6-phosphate isomerase: BMNI_I0312.
* Pyruvate <=> Phosphoenolpyruvate. ATP + Pyruvate + Orthophosphate <=> AMP + Phosphoenolpyruvate + Diphosphate (R00206, EC 2.7.9.1). Catalysed by pyruvate, orthophosphate dikinase: BMNI_I0511.
* Acetate => Acetyl-CoA. ATP + Acetate + CoA <=> AMP + Diphosphate + Acetyl-CoA (R00235, EC 6.2.1.1). Catalysed by acetyl-CoA synthetase: BMNI_I1733, BMNI_II0418.
* Acetaldehyde <=> Acetate. Acetaldehyde + NAD+ + H2O <=> Acetate + NADH + H+ (R00710, EC 1.2.1.3). Catalysed by aldehyde dehydrogenase (NAD+): BMNI_II1000, BMNI_II0627, BMNI_II0958.
* Acetaldehyde <=> Acetate. Acetaldehyde + NADP+ + H2O <=> Acetate + NADPH + H+ (R00711, EC 1.2.1.-). Catalysed by aldehyde dehydrogenase: BMNI_I0199.
* Ethanol <=> Acetaldehyde. Ethanol + NAD+ <=> Acetaldehyde + NADH + H+ (R00754, EC 1.1.1.1). Catalysed by alcohol dehydrogenase: BMNI_II0683, BMNI_I0838; S-(hydroxymethyl)glutathione dehydrogenase / alcohol dehydrogenase: BMNI_I0131; alcohol dehydrogenase, propanol-preferring: BMNI_I1034, BMNI_I0200.
* D-Glucose 1-phosphate <=> alpha-D-Glucose 6-phosphate (R00959, EC 5.4.2.2). Catalysed by phosphoglucomutase: BMNI_I0056.

## Modules complete in this genome
* Glycolysis, core module involving three-carbon compounds (M00002)
* Gluconeogenesis, oxaloacetate => fructose-6P (M00003)
* Pyruvate oxidation, pyruvate => acetyl-CoA (M00307)
